Methylglyoxal Metabolism in Bacillus subtilis subsp. subtilis str. 168
Subsystem of ibsu1147_bigg (kagekageyamayama/B.subtillis-EPS-GEM), a genome-scale metabolic model of Bacillus subtilis subsp. subtilis str. 168. It holds 3 reactions and 9 genes.
The model file names no subsystems; reactions are grouped by the subsystem or pathway that their identifiers have in BiGG, VMH, KEGG or MetaCyc, so a group may be only a fragment of its pathway.

- Glycerone phosphate -> H+ + Methylglyoxal + Orthophosphate in the cytosol. Methylglyoxal synthase (EC 4.2.3.3), encoded by mgsA.
- (R)-S-Lactoylglutathione <-> Glutathione + Methylglyoxal in the cytosol. Possible glyoxylase family protein (Lactoylglutathione lyase) (EC 4.4.1.5);Glyoxalase family protein(BSU07160);Lactoylglutathione lyase and related lyases(BSU23930);Lactoylglutathione lyase and related lyases(BSU26940);Lactoylglutathione lyase and related lyases(BSU32660);Lactoylglutathione lyase and related lyases(BSU38370), encoded by yetH or glxA or yyaH or yqjC or yraH or glxB.
- H2O + (R)-S-Lactoylglutathione -> Glutathione + H+ + (R)-Lactate in the cytosol. Metallo-beta-lactamase family protein;Similar to Hydroxyacylglutathione hydrolase, but in an organism lacking glutathione biosynthesis(BSU24790) (EC 3.1.2.6), encoded by yqgX or pksB.

Genes: mgsA, yqgX, pksB, yetH, glxA, yyaH, yqjC, yraH, glxB